One subsystem of AGORA2 Enterococcus faecalis Merz89, a genome-scale metabolic model of Enterococcus faecalis Merz89, version 2.01: 9 reactions and 9 genes.

1. acyl-carrier protein synthase, EC 2.7.8.7
   apoprotein + CoA -> acyl carrier protein + H+ + adenosine 3,5-bismonophosphate(4-)  (cytosol)
   Genes: WU3_RS17465

2. 2-dehydropantoate 2-reductase, EC 1.1.1.169
   2-Dehydropantoate + H+ + NADPH -> NADP+ + (R)-Pantoate  (cytosol)
   Genes: 1169250.3.1546.peg or 1169250.3.2091.peg

3. Pantothenate Kinase, EC 2.7.1.33
   ATP + (R)-Pantothenate -> D-4-Phosphopantothenate + ADP + H+  (cytosol)
   Genes: 1169250.3.189_7.peg

4. Phosphopantothenate-Cysteine Ligase, EC 6.3.2.-, 6.3.2.5
   D-4-Phosphopantothenate + ATP + L-cysteine -> N-((R)-4-Phosphopantothenoyl)-L-cysteine + AMP + H+ + Diphosphate  (cytosol)
   Genes: WU3_RS09980

5. Phosphopantothenoylcysteine Decarboxylase, EC 4.1.1.36
   N-((R)-4-Phosphopantothenoyl)-L-cysteine + H+ -> CO2 + Pantetheine 4-phosphate  (cytosol)
   Genes: 1169250.3.2245.peg

6. Phosphopantetheine Adenylyltransferase (Ec 2.7.7.3)
   ATP + H+ + Pantetheine 4-phosphate -> Dephospho-CoA + Diphosphate  (cytosol)
   Genes: 1169250.3.2097_15.peg

7. Dephospho Coenzyme A Kinase, EC 2.7.1.24
   ATP + Dephospho-CoA -> ADP + CoA + H+  (cytosol)
   Genes: 1169250.3.814_12.peg

8. ATP:Pantothenate 4-Phosphotransferase, EC 2.7.1.33
   ATP + pantetheine <-> ADP + H+ + Pantetheine 4-phosphate  (cytosol)
   Genes: 1169250.3.189_7.peg

9. (R)-4-Phosphopantothenate:L-Cysteine Ligase Ec:6.3.2.5
   D-4-Phosphopantothenate + CTP + L-cysteine -> N-((R)-4-Phosphopantothenoyl)-L-cysteine + CMP + H+ + Diphosphate  (cytosol)
   Genes: 1169250.3.2244.peg

Subsystem: CoA synthesis